A KEGG organism pathway
Organism: Ralstonia solanacearum UY031 (Prokaryotes > Bacteria > Betaproteobacteria > Ralstonia)
Derived from the reference map by orthology, which does not show that the pathway is active here.
Only part of this genome's gene assignments is listed here.

## Reaction sequence 1 (genes listed for only part of it)
(1) D-Fructose 6-phosphate => D-Glucosamine 6-phosphate. L-Glutamine + D-Fructose 6-phosphate <=> L-Glutamate + D-Glucosamine 6-phosphate (R00768, EC 2.6.1.16). Catalysed by glutamine---fructose-6-phosphate transaminase (isomerizing): glmS (RSUY_30700).
(2) D-Glucosamine 6-phosphate => alpha-D-Glucosamine 1-phosphate. alpha-D-Glucosamine 1-phosphate <=> D-Glucosamine 6-phosphate (R02060, EC 5.4.2.10). Catalysed by phosphoglucosamine mutase: glmM (RSUY_21960).
(3) alpha-D-Glucosamine 1-phosphate => N-Acetyl-alpha-D-glucosamine 1-phosphate. Acetyl-CoA + alpha-D-Glucosamine 1-phosphate <=> CoA + N-Acetyl-alpha-D-glucosamine 1-phosphate (R05332, EC 2.3.1.157). Catalysed by bifunctional UDP-N-acetylglucosamine pyrophosphorylase / glucosamine-1-phosphate N-acetyltransferase: RSUY_30710.
(4) N-Acetyl-alpha-D-glucosamine 1-phosphate => UDP-N-acetyl-alpha-D-glucosamine. UTP + N-Acetyl-alpha-D-glucosamine 1-phosphate <=> Diphosphate + UDP-N-acetyl-alpha-D-glucosamine (R00416, EC 2.7.7.23). Catalysed by bifunctional UDP-N-acetylglucosamine pyrophosphorylase / glucosamine-1-phosphate N-acetyltransferase: RSUY_30710.
(5) UDP-N-acetyl-alpha-D-glucosamine => UDP-N-acetyl-3-(1-carboxyvinyl)-D-glucosamine. Reaction R00660.
(6) UDP-N-acetyl-3-(1-carboxyvinyl)-D-glucosamine => UDP-N-acetylmuramate. UDP-N-acetylmuramate + NAD+ <=> UDP-N-acetyl-3-(1-carboxyvinyl)-D-glucosamine + NADH + H+ (R03191, EC 1.3.1.98). Catalysed by UDP-N-acetylmuramate dehydrogenase: RSUY_26180. Alternatively: UDP-N-acetylmuramate + NADP+ <=> UDP-N-acetyl-3-(1-carboxyvinyl)-D-glucosamine + NADPH + H+ (R03192, EC 1.3.1.98). Catalysed by UDP-N-acetylmuramate dehydrogenase: RSUY_26180.

## Reaction sequence 2
(1) D-Glucose 1-phosphate => dTDP-glucose. dTTP + D-Glucose 1-phosphate <=> Diphosphate + dTDP-glucose (R02328, EC 2.7.7.24). Catalysed by glucose-1-phosphate thymidylyltransferase: rmlA_1 (RSUY_09010).
(2) dTDP-glucose => dTDP-4-oxo-6-deoxy-D-glucose. dTDP-glucose <=> dTDP-4-oxo-6-deoxy-D-glucose + H2O (R06513, EC 4.2.1.46). Catalysed by dTDP-glucose 4,6-dehydratase: rfbB (RSUY_08990).
(3) dTDP-4-oxo-6-deoxy-D-glucose <=> dTDP-4-dehydro-beta-L-rhamnose (R06514, EC 5.1.3.13). Catalysed by dTDP-4-dehydrorhamnose 3,5-epimerase: rmlC (RSUY_09020).
(4) dTDP-4-dehydro-beta-L-rhamnose => dTDP-L-rhamnose. dTDP-L-rhamnose + NADP+ <=> dTDP-4-dehydro-beta-L-rhamnose + NADPH + H+ (R02777, EC 1.1.1.133). Catalysed by dTDP-4-dehydrorhamnose reductase: rfbD (RSUY_09000).

## Reaction sequence 3 (genes listed for only part of it)
(1) D-Ribulose 5-phosphate => D-Arabinose 5-phosphate. D-Arabinose 5-phosphate <=> D-Ribulose 5-phosphate (R01530, EC 5.3.1.13). Catalysed by arabinose-5-phosphate isomerase: kdsD (RSUY_28610).
(2) D-Arabinose 5-phosphate => 3-Deoxy-D-manno-octulosonate 8-phosphate. Reaction R03254.
(3) 3-Deoxy-D-manno-octulosonate 8-phosphate => 3-Deoxy-D-manno-octulosonate. 3-Deoxy-D-manno-octulosonate 8-phosphate + H2O <=> 3-Deoxy-D-manno-octulosonate + Orthophosphate (R03350, EC 3.1.3.45). Catalysed by 3-deoxy-D-manno-octulosonate 8-phosphate phosphatase (KDO 8-P phosphatase): kdsC (RSUY_28620).
(4) 3-Deoxy-D-manno-octulosonate => CMP-3-deoxy-D-manno-octulosonate. CTP + 3-Deoxy-D-manno-octulosonate <=> Diphosphate + CMP-3-deoxy-D-manno-octulosonate (R03351, EC 2.7.7.38). Catalysed by 3-deoxy-manno-octulosonate cytidylyltransferase (CMP-KDO synthetase): kdsB (RSUY_26030).

## Reaction sequence 4
(1) alpha-D-Glucose => alpha-D-Glucose 6-phosphate. ATP + alpha-D-Glucose <=> ADP + alpha-D-Glucose 6-phosphate (R01786, EC 2.7.1.2). Catalysed by glucokinase: glk (RSUY_45390).
(2) alpha-D-Glucose 6-phosphate => D-Glucose 1-phosphate. D-Glucose 1-phosphate <=> alpha-D-Glucose 6-phosphate (R00959, EC 5.4.2.2). Catalysed by phosphomannomutase / phosphoglucomutase: algC (RSUY_09080).
(3) D-Glucose 1-phosphate => UDP-glucose. UTP + D-Glucose 1-phosphate <=> Diphosphate + UDP-glucose (R00289, EC 2.7.7.9). Catalysed by UTP--glucose-1-phosphate uridylyltransferase: gtaB_1 (RSUY_12180), gtaB_2 (RSUY_32160).

## Reaction sequence 5
(1) UDP-N-acetyl-alpha-D-glucosamine <=> UDP-N-acetyl-D-mannosamine (R00420, EC 5.1.3.14). Catalysed by UDP-N-acetylglucosamine 2-epimerase (non-hydrolysing): wecB_1 (RSUY_37590), wecB_2 (RSUY_41750).
(2) UDP-N-acetyl-D-mannosamine => UDP-N-acetyl-D-mannosaminouronate. UDP-N-acetyl-D-mannosamine + 2 NAD+ + H2O <=> UDP-N-acetyl-D-mannosaminouronate + 2 NADH + 2 H+ (R03317, EC 1.1.1.336). Catalysed by UDP-N-acetyl-D-mannosaminuronic acid dehydrogenase: RSUY_41740.

## Reaction sequence 6 (genes listed for only part of it)
(1) 1,6-Anhydro-N-acetyl-beta-muramate => N-Acetylmuramic acid 6-phosphate. Reaction R12755.
(2) N-Acetylmuramic acid 6-phosphate => N-Acetylmuramate. N-Acetylmuramic acid 6-phosphate + H2O <=> N-Acetylmuramate + Orthophosphate (R11785, EC 3.1.3.105). Catalysed by N-acetyl-D-muramate 6-phosphate phosphatase: gph_1 (RSUY_10950).
(3) N-Acetylmuramate => N-Acetylmuramic acid alpha-1-phosphate. Reaction R11024.
(4) N-Acetylmuramic acid alpha-1-phosphate => UDP-N-acetylmuramate. N-Acetylmuramic acid alpha-1-phosphate + UTP <=> UDP-N-acetylmuramate + Diphosphate (R11025, EC 2.7.7.99). Catalysed by N-acetyl-alpha-D-muramate 1-phosphate uridylyltransferase: rmlA_2 (RSUY_27510).

## Further reactions
* D-glycero-beta-D-manno-Heptose 7-phosphate => D-glycero-beta-D-manno-Heptose 1,7-bisphosphate. ATP + D-glycero-beta-D-manno-Heptose 7-phosphate <=> ADP + D-glycero-beta-D-manno-Heptose 1,7-bisphosphate (R05646, EC 2.7.1.167). Catalysed by D-glycero-beta-D-manno-heptose-7-phosphate kinase: rfaE (RSUY_11120).
* CDP-4-dehydro-6-deoxy-D-glucose => CDP-4-dehydro-3,6-dideoxy-D-glucose. CDP-4-dehydro-3,6-dideoxy-D-glucose + NAD+ + H2O <=> CDP-4-dehydro-6-deoxy-D-glucose + NADH + H+ (R03391, EC 1.17.1.1). Catalysed by CDP-4-dehydro-6-deoxyglucose reductase, E3: ascD (RSUY_25140).
* CDP-4-dehydro-6-deoxy-D-glucose => CDP-4-dehydro-3,6-dideoxy-D-glucose. CDP-4-dehydro-3,6-dideoxy-D-glucose + NADP+ + H2O <=> CDP-4-dehydro-6-deoxy-D-glucose + NADPH + H+ (R03392, EC 1.17.1.1). Catalysed by CDP-4-dehydro-6-deoxyglucose reductase, E3: ascD.
* D-Mannose 6-phosphate <=> D-Mannose 1-phosphate (R01818, EC 5.4.2.8). Catalysed by phosphomannomutase / phosphoglucomutase: algC.
* UDP-glucose => UDP-glucuronate. UDP-glucose + H2O + 2 NAD+ <=> UDP-glucuronate + 2 NADH + 2 H+ (R00286, EC 1.1.1.22). Catalysed by UDPglucose 6-dehydrogenase: tuaD (RSUY_11110).
* UDP-glucose <=> UDP-alpha-D-galactose (R00291, EC 5.1.3.2). Catalysed by UDP-glucose 4-epimerase: lnpD (RSUY_43120).
* alpha-D-Glucose 6-phosphate <=> D-Fructose 6-phosphate (R13199, EC 5.3.1.9). Catalysed by glucose-6-phosphate isomerase: pgi (RSUY_20360).
* D-Fructose => D-Fructose 6-phosphate. ATP + D-Fructose <=> ADP + D-Fructose 6-phosphate (R00760, EC 2.7.1.4). Catalysed by fructokinase: kdgK_1 (RSUY_42630).

This pathway is Biosynthesis of nucleotide sugars - Ralstonia solanacearum UY031.
KEGG pathway rsy01250
Class: Pathway map

## Modules complete in this genome
* CMP-KDO biosynthesis, ribulose-5P => CMP-KDO (M00063)
* UDP-Glc biosynthesis, Glc => UDP-Glc (M00549)
* dTDP-L-Rha biosynthesis, Glc-1P => dTDP-L-Rha (M00793)
* UDP-GlcNAc biosynthesis, prokaryotes, Fru-6P => UDP-GlcNAc (M00909)
* UDP-MurNAc biosynthesis, Fru-6P => UDP-MurNAc (M00995)
* UDP-ManNAcA biosynthesis, UDP-GlcNAc => UDP-ManNAcA (M01014)
* UDP-MurNAc biosynthesis, anhMurNAc => UDP-MurNAc (M00996)
